AGORA2 Cutibacterium acnes J165: Nucleotide sugar metabolism
Organism: Cutibacterium acnes J165
3 reactions and 5 genes.

1. CDP-3,6-dideoxy-D-glucose 2-epimerase
   CDP-3,6-dideoxy-D-glucose <-> CDP-3,6-dideoxy-D-mannose  (cytosol)
   Genes: HMPREF9207_RS06440

2. Glucose-1-Phosphate Thymidylyltransferase, EC 2.7.7.24
   dTTP + D-Glucose 1-phosphate + H+ -> dTDP-glucose(2-) + Diphosphate  (cytosol)
   Genes: HMPREF9207_RS07405 or WP_002515732.1
   MetaNetX MNXR69063

3. ATP:D-ribose-5-phosphate 1-phosphotransferase
   ATP + alpha-D-Ribose 5-phosphate <-> ADP + H+ + D-Ribose 1,5-bisphosphate  (cytosol)
   Genes: HMPREF9207_RS07580 or WP_002518996.1

Genes: HMPREF9207_RS06440, HMPREF9207_RS07405, WP_002515732.1, HMPREF9207_RS07580, WP_002518996.1